One subsystem of AGORA2 Escherichia coli KTE188, a genome-scale metabolic model of Escherichia coli KTE188, version 2.01: 3 reactions and 2 genes.

1. 6, 7-Dihydropteridine Reductase, EC 1.5.1.34
   6,7-dihydrobiopterin + H+ + NADH → NAD+ + 5,6,7,8-tetrahydrobiopterin  (cytosol)
   Genes: A13M_RS19520

2. GTP Cyclohydrolase I, EC 3.5.4.16
   GTP + H2O → 7,8-dihydroneopterin 3-triphosphate(4-) + Formate + H+  (cytosol)
   Genes: 1181734.3.2651_1.peg

3. NADPH:6, 7-Dihydropteridine Oxidoreductase Ec:1.5.1.34
   6,7-dihydrobiopterin + H+ + NADPH → NADP+ + 5,6,7,8-tetrahydrobiopterin  (cytosol)
   Genes: A13M_RS19520

Genes: A13M_RS19520, 1181734.3.2651_1.peg

Subsystem: Tetrahydrobiopterin metabolism